blankName (saracardoso/Metabolic_Models): Estrogen metabolism
Organism: Homo sapiens
62 reactions and 71 genes.

1. MAR02029, EC 1.14.14.1
   2 H+ + O2 + testosterone → 19-hydroxytestosterone + H2O  (cytosol)
   Genes: CYP3A43 or CYP2D6 or CYP3A5 or CYP2C18 or CYP2E1 or CYP2J2 or CYP19A1 or CYP1B1 or CYP2C9 or CYP2C8 or CYP1A1 or CYP1A2 or CYP4B1 or CYP2U1 or CYP3A4 or CYP3A7 or CYP2C19 or CYP2S1 or CYP4F11 or CYP4Z1 or CYP4F12 or CYP4X1 or CYP4F8 or CYP2B6 or CYP2F1 or CYP2A13 or CYP2A7 or CYP2A6 or CYP3A7-CYP3A51P Closed in the default model.

2. MAR02030, EC 1.14.14.1
   19-hydroxytestosterone + 2 H+ + O2 → 19-oxo-testosterone + 2 H2O  (cytosol)
   Genes: CYP3A43 or CYP2D6 or CYP3A5 or CYP2C18 or CYP2E1 or CYP2J2 or CYP19A1 or CYP1B1 or CYP2C9 or CYP2C8 or CYP1A1 or CYP1A2 or CYP4B1 or CYP2U1 or CYP3A4 or CYP3A7 or CYP2C19 or CYP2S1 or CYP4F11 or CYP4Z1 or CYP4F12 or CYP4X1 or CYP4F8 or CYP2B6 or CYP2F1 or CYP2A13 or CYP2A7 or CYP2A6 or CYP3A7-CYP3A51P Closed in the default model.

3. MAR02031, EC 1.14.14.1
   19-oxo-testosterone + NADPH + O2 → estradiol-17beta + formate + H2O + NADP+  (cytosol)
   Genes: CYP3A43 or CYP2D6 or CYP3A5 or CYP2C18 or CYP2E1 or CYP2J2 or CYP19A1 or CYP1B1 or CYP2C9 or CYP2C8 or CYP1A1 or CYP1A2 or CYP4B1 or CYP2U1 or CYP3A4 or CYP3A7 or CYP2C19 or CYP2S1 or CYP4F11 or CYP4Z1 or CYP4F12 or CYP4X1 or CYP4F8 or CYP2B6 or CYP2F1 or CYP2A13 or CYP2A7 or CYP2A6 or CYP3A7-CYP3A51P Closed in the default model.

4. MAR02042, EC 1.14.14.1
   estradiol-17beta + H+ + NADPH + O2 → 2-hydroxyestradiol-17beta + H2O + NADP+  (cytosol)
   Genes: CYP3A43 or CYP2D6 or CYP3A5 or CYP2C18 or CYP2E1 or CYP2J2 or CYP19A1 or CYP1B1 or CYP2C9 or CYP2C8 or CYP1A1 or CYP1A2 or CYP4B1 or CYP2U1 or CYP3A4 or CYP3A7 or CYP2C19 or CYP2S1 or CYP4F11 or CYP4Z1 or CYP4F12 or CYP4X1 or CYP4F8 or CYP2B6 or CYP2F1 or CYP2A13 or CYP2A7 or CYP2A6
   Evidence: PMID 9380738

5. MAR02045, EC 2.1.1.6
   2-hydroxyestradiol-17beta + SAM ⇌ 2-methoxyestradiol-17beta + H+ + SAH  (cytosol)
   Genes: COMT or LRRC51 or TOMT
   Evidence: PMID 11559542

6. MAR02046, EC 1.14.13.67
   estradiol-17beta + H+ + NADPH + O2 → 4-hydroxy-17beta-estradiol + H2O + NADP+  (cytosol)
   Genes: CYP3A4
   Evidence: PMID 1449532, 9380738, 9380738, 1449532, 1449532, 9380738, 9380738, 1449532 Closed in the default model.

7. MAR02048, EC 2.1.1.6
   4-hydroxy-17beta-estradiol + SAM → 4-methoxy-17beta-estradiol + H+ + SAH  (cytosol)
   Genes: COMT or LRRC51 or TOMT
   Evidence: PMID 9380738, 11559542, 11559542, 11559542, 11559542, 9380738, 9380738, 9380738 Closed in the default model.

8. MAR02032, EC 1.14.14.1
   4-androstene-3,17-dione + 2 H+ + O2 → 19-hydroxyandrostenedione + H2O  (cytosol)
   Genes: CYP3A43 or CYP2D6 or CYP3A5 or CYP2C18 or CYP2E1 or CYP2J2 or CYP19A1 or CYP1B1 or CYP2C9 or CYP2C8 or CYP1A1 or CYP1A2 or CYP4B1 or CYP2U1 or CYP3A4 or CYP3A7 or CYP2C19 or CYP2S1 or CYP4F11 or CYP4Z1 or CYP4F12 or CYP4X1 or CYP4F8 or CYP2B6 or CYP2F1 or CYP2A13 or CYP2A7 or CYP2A6 or CYP3A7-CYP3A51P Closed in the default model.

9. MAR02033, EC 1.14.14.1
   19-hydroxyandrostenedione + 2 H+ + O2 → 19-oxoandrostenedione + 2 H2O  (cytosol)
   Genes: CYP3A43 or CYP2D6 or CYP3A5 or CYP2C18 or CYP2E1 or CYP2J2 or CYP19A1 or CYP1B1 or CYP2C9 or CYP2C8 or CYP1A1 or CYP1A2 or CYP4B1 or CYP2U1 or CYP3A4 or CYP3A7 or CYP2C19 or CYP2S1 or CYP4F11 or CYP4Z1 or CYP4F12 or CYP4X1 or CYP4F8 or CYP2B6 or CYP2F1 or CYP2A13 or CYP2A7 or CYP2A6 or CYP3A7-CYP3A51P Closed in the default model.

10. MAR02034, EC 1.14.14.1
   19-oxoandrostenedione + NADPH + O2 → estrone + formate + H2O + NADP+  (cytosol)
   Genes: CYP3A43 or CYP2D6 or CYP3A5 or CYP2C18 or CYP2E1 or CYP2J2 or CYP19A1 or CYP1B1 or CYP2C9 or CYP2C8 or CYP1A1 or CYP1A2 or CYP4B1 or CYP2U1 or CYP3A4 or CYP3A7 or CYP2C19 or CYP2S1 or CYP4F11 or CYP4Z1 or CYP4F12 or CYP4X1 or CYP4F8 or CYP2B6 or CYP2F1 or CYP2A13 or CYP2A7 or CYP2A6 or CYP3A7-CYP3A51P Closed in the default model.

11. MAR02036, EC 1.1.1.62
   estrone + H+ + NADPH → estradiol-17beta + NADP+  (cytosol)
   Genes: HSD17B6 or HSD17B2 or HSD17B1 or HSD17B7 or HSD17B12 or HSD17B11 or HSD17B8
   Evidence: PMID 19027824 Closed in the default model.

12. MAR02037, EC 2.8.2.4
   estrone + PAPS → estrone 3-sulfate + H+ + PAP  (cytosol)
   Genes: SULT1E1 or SULT1A1 or SULT1A3 Closed in the default model.

13. MAR02038, EC 3.1.6.1, 3.1.6.2
   estrone 3-sulfate + H2O → estrone + H+ + sulfate  (cytosol)
   Genes: ARSD or STS or ARSL Closed in the default model.

14. MAR02049, EC 1.14.13.67
   estrone + H+ + NADPH + O2 → 4-hydroxyestrone + H2O + NADP+  (cytosol)
   Genes: CYP3A4
   Evidence: PMID 9380738, 1449532, 9380738, 9380738, 9380738, 1449532, 1449532, 1449532 Closed in the default model.

15. MAR02052, EC 2.1.1.6
   4-hydroxyestrone + SAM → 4-methoxyestrone + H+ + SAH  (cytosol)
   Genes: COMT or LRRC51 or TOMT
   Evidence: PMID 9380738, 11559542, 11559542, 11559542, 9380738, 11559542, 9380738, 9380738 Closed in the default model.

16. MAR02076, EC 1.11.1.7, 1.11.1.8, 1.11.2.2
   4-hydroxyestrone + H+ + H2O2 → estrone-3,4-semiquinone + 2 H2O  (cytosol)
   Genes: MPO or TPO or PRDX6 or EPX or LPO Closed in the default model.

17. MAR02079
   estrone-3,4-semiquinone + O2 → estrone-3,4-quinone + H+ + O2-  (cytosol)
   Evidence: PMID 9380738, 9380738, 9380738 Closed in the default model.

18. MAR02053, EC 1.14.14.1
   estrone + H+ + NADPH + O2 → 16alpha-hydroxyestrone + H2O + NADP+  (cytosol)
   Genes: CYP3A43 or CYP2D6 or CYP3A5 or CYP2C18 or CYP2E1 or CYP2J2 or CYP19A1 or CYP1B1 or CYP2C9 or CYP2C8 or CYP1A1 or CYP1A2 or CYP4B1 or CYP2U1 or CYP3A4 or CYP3A7 or CYP2C19 or CYP2S1 or CYP4F11 or CYP4Z1 or CYP4F12 or CYP4X1 or CYP4F8 or CYP2B6 or CYP2F1 or CYP2A13 or CYP2A7 or CYP2A6
   Evidence: PMID 12038704, 10337002

19. MAR02055, EC 1.14.13.67
   estrone + H+ + NADPH + O2 → 2-hydroxyestrone + H2O + NADP+  (cytosol)
   Genes: CYP3A4
   Evidence: PMID 9380738, 1449532, 9380738, 1449532, 9380738, 1449532, 9380738, 1449532

20. MAR02058, EC 2.1.1.6
   2-hydroxyestrone + SAM → 2-methoxyestrone + H+ + SAH  (cytosol)
   Genes: COMT or LRRC51 or TOMT
   Evidence: PMID 11559542, 9380738, 11559542, 9380738, 9380738, 11559542, 11559542, 9380738 Closed in the default model.

21. MAR02061, EC 1.11.1.7, 1.11.1.8, 1.11.2.2
   2-hydroxyestrone + H+ + H2O2 → estrone-2,3-semiquinone + 2 H2O  (cytosol)
   Genes: MPO or TPO or PRDX6 or EPX or LPO Closed in the default model.

22. MAR02064
   estrone-2,3-semiquinone + O2 → estrone-2,3-quinone + H+ + O2-  (cytosol)
   Evidence: PMID 9380738, 9380738, 9380738 Closed in the default model.

23. MAR02043, EC 1.14.14.1
   estradiol-17beta + H+ + NADPH + O2 → 2-hydroxyestradiol-17beta + H2O + NADP+  (endoplasmic reticulum)
   Genes: CYP3A43 or CYP2D6 or CYP3A5 or CYP2C18 or CYP2E1 or CYP2J2 or CYP19A1 or CYP1B1 or CYP2C9 or CYP2C8 or CYP1A1 or CYP1A2 or CYP4B1 or CYP2U1 or CYP3A4 or CYP3A7 or CYP2C19 or CYP2S1 or CYP4F11 or CYP4Z1 or CYP4F12 or CYP4X1 or CYP4F8 or CYP2B6 or CYP2F1 or CYP2A13 or CYP2A7 or CYP2A6
   Evidence: PMID 9380738 Closed in the default model.

24. MAR02044, EC 2.1.1.6
   2-hydroxy-3-methoxy-17beta-estradiol + H+ + SAH → 2-hydroxyestradiol-17beta + SAM  (cytosol)
   Genes: COMT or LRRC51 or TOMT
   Evidence: PMID 9380738, 11559542, 9380738, 11559542, 11559542, 9380738, 9380738, 11559542 Closed in the default model.

25. MAR02047, EC 1.14.13.67
   estradiol-17beta + H+ + NADPH + O2 → 4-hydroxy-17beta-estradiol + H2O + NADP+  (endoplasmic reticulum)
   Genes: CYP3A4
   Evidence: PMID 1449532, 9380738, 9380738, 1449532, 1449532, 9380738, 9380738, 1449532 Closed in the default model.

26. MAR02051, EC 1.14.13.67
   estrone + H+ + NADPH + O2 → 4-hydroxyestrone + H2O + NADP+  (endoplasmic reticulum)
   Genes: CYP3A4
   Evidence: PMID 9380738, 1449532, 9380738, 9380738, 9380738, 1449532, 1449532, 1449532 Closed in the default model.

27. MAR02078, EC 1.11.1.7, 1.11.1.8, 1.11.2.2
   4-hydroxyestrone + H+ + H2O2 → estrone-3,4-semiquinone + 2 H2O  (endoplasmic reticulum)
   Genes: MPO or TPO or PRDX6 or EPX or LPO Closed in the default model.

28. MAR02054, EC 1.14.14.1
   estrone + H+ + NADPH + O2 → 16alpha-hydroxyestrone + H2O + NADP+  (endoplasmic reticulum)
   Genes: CYP3A43 or CYP2D6 or CYP3A5 or CYP2C18 or CYP2E1 or CYP2J2 or CYP19A1 or CYP1B1 or CYP2C9 or CYP2C8 or CYP1A1 or CYP1A2 or CYP4B1 or CYP2U1 or CYP3A4 or CYP3A7 or CYP2C19 or CYP2S1 or CYP4F11 or CYP4Z1 or CYP4F12 or CYP4X1 or CYP4F8 or CYP2B6 or CYP2F1 or CYP2A13 or CYP2A7 or CYP2A6
   Evidence: PMID 12038704, 10337002 Closed in the default model.

29. MAR02057, EC 1.14.13.67
   estrone + H+ + NADPH + O2 → 2-hydroxyestrone + H2O + NADP+  (endoplasmic reticulum)
   Genes: CYP3A4
   Evidence: PMID 9380738, 1449532, 9380738, 1449532, 9380738, 1449532, 9380738, 1449532 Closed in the default model.

30. MAR02059, EC 2.1.1.6
   2-hydroxyestrone + SAM → 2-methoxyestrone + H+ + SAH  (endoplasmic reticulum)
   Genes: COMT or LRRC51 or TOMT
   Evidence: PMID 11559542, 9380738, 11559542, 9380738, 9380738, 11559542, 11559542, 9380738 Closed in the default model.

31. MAR02063, EC 1.11.1.7, 1.11.1.8, 1.11.2.2
   2-hydroxyestrone + H+ + H2O2 → estrone-2,3-semiquinone + 2 H2O  (endoplasmic reticulum)
   Genes: MPO or TPO or PRDX6 or EPX or LPO Closed in the default model.

32. MAR02060, EC 2.1.1.6
   2-hydroxy-3-methoxyestrone + H+ + SAH → 2-hydroxyestrone + SAM  (cytosol)
   Genes: COMT or LRRC51 or TOMT
   Evidence: PMID 9380738, 9380738, 11559542, 11559542, 9380738, 9380738, 11559542, 11559542 Closed in the default model.

33. MAR02068, EC 2.5.1.18
   2-hydroxyestrone-1-S-glutathione → estrone-2,3-quinone + GSH  (cytosol)
   Genes: MGST1 or GSTO2 or GSTP1 or MGST2 or GSTT2 or GSTZ1 or GSTT2B or GSTM1 or GSTM5 or GSTM3 or MGST3 or GSTO1 or HPGDS or GSTM4 or GSTA4 or GSTA3 or GSTA5 or GSTK1 or GSTM2 or GSTA1 or GSTA2
   Evidence: PMID 9380738, 12119004, 12119004, 12119004, 12119004, 9380738, 9380738, 9380738 Closed in the default model.

34. MAR02095, EC 2.5.1.18
   17beta-estradiol-3,4-quinone + GSH → 4-hydroxy-17beta-estradiol-2-S-glutathione  (cytosol)
   Genes: MGST1 or GSTO2 or GSTP1 or MGST2 or GSTT2 or GSTZ1 or GSTT2B or GSTM1 or GSTM5 or GSTM3 or MGST3 or GSTO1 or HPGDS or GSTM4 or GSTA4 or GSTA3 or GSTA5 or GSTK1 or GSTM2 or GSTA1 or GSTA2
   Evidence: PMID 12119004, 9380738, 9380738, 12119004, 9380738, 12119004, 9380738, 12119004 Closed in the default model.

35. MAR02106, EC 2.5.1.18
   17beta-estradiol-2,3-quinone + GSH → 2-hydroxy-17beta-estradiol-4-S-glutathione  (cytosol)
   Genes: MGST1 or GSTO2 or GSTP1 or MGST2 or GSTT2 or GSTZ1 or GSTT2B or GSTM1 or GSTM5 or GSTM3 or MGST3 or GSTO1 or HPGDS or GSTM4 or GSTA4 or GSTA3 or GSTA5 or GSTK1 or GSTM2 or GSTA1 or GSTA2
   Evidence: PMID 9705753 Closed in the default model.

36. MAR02110, EC 2.5.1.18
   17beta-estradiol-2,3-quinone + GSH → 2-hydroxy-17beta-estradiol-1-S-glutathione  (cytosol)
   Genes: MGST1 or GSTO2 or GSTP1 or MGST2 or GSTT2 or GSTZ1 or GSTT2B or GSTM1 or GSTM5 or GSTM3 or MGST3 or GSTO1 or HPGDS or GSTM4 or GSTA4 or GSTA3 or GSTA5 or GSTK1 or GSTM2 or GSTA1 or GSTA2
   Evidence: PMID 9380738 Closed in the default model.

37. MAR02069, EC 2.5.1.18
   2-hydroxyestrone-1-S-glutathione → estrone-2,3-quinone + GSH  (mitochondria)
   Genes: MGST1 or GSTO2 or GSTP1 or MGST2 or GSTT2 or GSTZ1 or GSTT2B or GSTM1 or GSTM5 or GSTM3 or MGST3 or GSTO1 or HPGDS or GSTM4 or GSTA4 or GSTA3 or GSTA5 or GSTK1 or GSTM2 or GSTA1 or GSTA2
   Evidence: PMID 9380738, 12119004, 12119004, 12119004, 12119004, 9380738, 9380738, 9380738 Closed in the default model.

38. MAR02096, EC 2.5.1.18
   17beta-estradiol-3,4-quinone + GSH → 4-hydroxy-17beta-estradiol-2-S-glutathione  (mitochondria)
   Genes: MGST1 or GSTO2 or GSTP1 or MGST2 or GSTT2 or GSTZ1 or GSTT2B or GSTM1 or GSTM5 or GSTM3 or MGST3 or GSTO1 or HPGDS or GSTM4 or GSTA4 or GSTA3 or GSTA5 or GSTK1 or GSTM2 or GSTA1 or GSTA2
   Evidence: PMID 12119004, 9380738, 9380738, 12119004, 9380738, 12119004, 9380738, 12119004 Closed in the default model.

39. MAR02107, EC 2.5.1.18
   17beta-estradiol-2,3-quinone + GSH → 2-hydroxy-17beta-estradiol-4-S-glutathione  (mitochondria)
   Genes: MGST1 or GSTO2 or GSTP1 or MGST2 or GSTT2 or GSTZ1 or GSTT2B or GSTM1 or GSTM5 or GSTM3 or MGST3 or GSTO1 or HPGDS or GSTM4 or GSTA4 or GSTA3 or GSTA5 or GSTK1 or GSTM2 or GSTA1 or GSTA2
   Evidence: PMID 9705753 Closed in the default model.

40. MAR02111, EC 2.5.1.18
   17beta-estradiol-2,3-quinone + GSH → 2-hydroxy-17beta-estradiol-1-S-glutathione  (mitochondria)
   Genes: MGST1 or GSTO2 or GSTP1 or MGST2 or GSTT2 or GSTZ1 or GSTT2B or GSTM1 or GSTM5 or GSTM3 or MGST3 or GSTO1 or HPGDS or GSTM4 or GSTA4 or GSTA3 or GSTA5 or GSTK1 or GSTM2 or GSTA1 or GSTA2
   Evidence: PMID 9380738 Closed in the default model.

41. MAR02070, EC 2.5.1.18
   2-hydroxyestrone-1-S-glutathione → estrone-2,3-quinone + GSH  (endoplasmic reticulum)
   Genes: MGST1 or GSTO2 or GSTP1 or MGST2 or GSTT2 or GSTZ1 or GSTT2B or GSTM1 or GSTM5 or GSTM3 or MGST3 or GSTO1 or HPGDS or GSTM4 or GSTA4 or GSTA3 or GSTA5 or GSTK1 or GSTM2 or GSTA1 or GSTA2
   Evidence: PMID 9380738, 12119004, 12119004, 12119004, 12119004, 9380738, 9380738, 9380738 Closed in the default model.

42. MAR02097, EC 2.5.1.18
   17beta-estradiol-3,4-quinone + GSH → 4-hydroxy-17beta-estradiol-2-S-glutathione  (endoplasmic reticulum)
   Genes: MGST1 or GSTO2 or GSTP1 or MGST2 or GSTT2 or GSTZ1 or GSTT2B or GSTM1 or GSTM5 or GSTM3 or MGST3 or GSTO1 or HPGDS or GSTM4 or GSTA4 or GSTA3 or GSTA5 or GSTK1 or GSTM2 or GSTA1 or GSTA2
   Evidence: PMID 12119004, 9380738, 9380738, 12119004, 9380738, 12119004, 9380738, 12119004 Closed in the default model.

43. MAR02108, EC 2.5.1.18
   17beta-estradiol-2,3-quinone + GSH → 2-hydroxy-17beta-estradiol-4-S-glutathione  (endoplasmic reticulum)
   Genes: MGST1 or GSTO2 or GSTP1 or MGST2 or GSTT2 or GSTZ1 or GSTT2B or GSTM1 or GSTM5 or GSTM3 or MGST3 or GSTO1 or HPGDS or GSTM4 or GSTA4 or GSTA3 or GSTA5 or GSTK1 or GSTM2 or GSTA1 or GSTA2
   Evidence: PMID 9705753 Closed in the default model.

44. MAR02112, EC 2.5.1.18
   17beta-estradiol-2,3-quinone + GSH → 2-hydroxy-17beta-estradiol-1-S-glutathione  (endoplasmic reticulum)
   Genes: MGST1 or GSTO2 or GSTP1 or MGST2 or GSTT2 or GSTZ1 or GSTT2B or GSTM1 or GSTM5 or GSTM3 or MGST3 or GSTO1 or HPGDS or GSTM4 or GSTA4 or GSTA3 or GSTA5 or GSTK1 or GSTM2 or GSTA1 or GSTA2
   Evidence: PMID 9380738 Closed in the default model.

45. MAR02071, EC 2.5.1.18
   2-hydroxyestrone-1-S-glutathione → estrone-2,3-quinone + GSH  (peroxisome)
   Genes: MGST1 or GSTO2 or GSTP1 or MGST2 or GSTT2 or GSTZ1 or GSTT2B or GSTM1 or GSTM5 or GSTM3 or MGST3 or GSTO1 or HPGDS or GSTM4 or GSTA4 or GSTA3 or GSTA5 or GSTK1 or GSTM2 or GSTA1 or GSTA2
   Evidence: PMID 9380738, 12119004, 12119004, 12119004, 12119004, 9380738, 9380738, 9380738 Closed in the default model.

46. MAR02098, EC 2.5.1.18
   17beta-estradiol-3,4-quinone + GSH → 4-hydroxy-17beta-estradiol-2-S-glutathione  (peroxisome)
   Genes: MGST1 or GSTO2 or GSTP1 or MGST2 or GSTT2 or GSTZ1 or GSTT2B or GSTM1 or GSTM5 or GSTM3 or MGST3 or GSTO1 or HPGDS or GSTM4 or GSTA4 or GSTA3 or GSTA5 or GSTK1 or GSTM2 or GSTA1 or GSTA2
   Evidence: PMID 12119004, 9380738, 9380738, 12119004, 9380738, 12119004, 9380738, 12119004 Closed in the default model.

47. MAR02109, EC 2.5.1.18
   17beta-estradiol-2,3-quinone + GSH → 2-hydroxy-17beta-estradiol-4-S-glutathione  (peroxisome)
   Genes: MGST1 or GSTO2 or GSTP1 or MGST2 or GSTT2 or GSTZ1 or GSTT2B or GSTM1 or GSTM5 or GSTM3 or MGST3 or GSTO1 or HPGDS or GSTM4 or GSTA4 or GSTA3 or GSTA5 or GSTK1 or GSTM2 or GSTA1 or GSTA2
   Evidence: PMID 9705753 Closed in the default model.

48. MAR02113, EC 2.5.1.18
   17beta-estradiol-2,3-quinone + GSH → 2-hydroxy-17beta-estradiol-1-S-glutathione  (peroxisome)
   Genes: MGST1 or GSTO2 or GSTP1 or MGST2 or GSTT2 or GSTZ1 or GSTT2B or GSTM1 or GSTM5 or GSTM3 or MGST3 or GSTO1 or HPGDS or GSTM4 or GSTA4 or GSTA3 or GSTA5 or GSTK1 or GSTM2 or GSTA1 or GSTA2
   Evidence: PMID 9380738 Closed in the default model.

49. MAR02072, EC 2.5.1.18
   2-hydroxyestrone-4-S-glutathione → estrone-2,3-quinone + GSH  (cytosol)
   Genes: MGST1 or GSTO2 or GSTP1 or MGST2 or GSTT2 or GSTZ1 or GSTT2B or GSTM1 or GSTM5 or GSTM3 or MGST3 or GSTO1 or HPGDS or GSTM4 or GSTA4 or GSTA3 or GSTA5 or GSTK1 or GSTM2 or GSTA1 or GSTA2
   Evidence: PMID 9380738 Closed in the default model.

50. MAR02073, EC 2.5.1.18
   2-hydroxyestrone-4-S-glutathione → estrone-2,3-quinone + GSH  (mitochondria)
   Genes: MGST1 or GSTO2 or GSTP1 or MGST2 or GSTT2 or GSTZ1 or GSTT2B or GSTM1 or GSTM5 or GSTM3 or MGST3 or GSTO1 or HPGDS or GSTM4 or GSTA4 or GSTA3 or GSTA5 or GSTK1 or GSTM2 or GSTA1 or GSTA2
   Evidence: PMID 9380738 Closed in the default model.

51. MAR02074, EC 2.5.1.18
   2-hydroxyestrone-4-S-glutathione → estrone-2,3-quinone + GSH  (endoplasmic reticulum)
   Genes: MGST1 or GSTO2 or GSTP1 or MGST2 or GSTT2 or GSTZ1 or GSTT2B or GSTM1 or GSTM5 or GSTM3 or MGST3 or GSTO1 or HPGDS or GSTM4 or GSTA4 or GSTA3 or GSTA5 or GSTK1 or GSTM2 or GSTA1 or GSTA2
   Evidence: PMID 9380738 Closed in the default model.

52. MAR02075, EC 2.5.1.18
   2-hydroxyestrone-4-S-glutathione → estrone-2,3-quinone + GSH  (peroxisome)
   Genes: MGST1 or GSTO2 or GSTP1 or MGST2 or GSTT2 or GSTZ1 or GSTT2B or GSTM1 or GSTM5 or GSTM3 or MGST3 or GSTO1 or HPGDS or GSTM4 or GSTA4 or GSTA3 or GSTA5 or GSTK1 or GSTM2 or GSTA1 or GSTA2
   Evidence: PMID 9380738 Closed in the default model.

53. MAR02083, EC 2.5.1.18
   4-hydroxyestrone-2-S-glutathione → estrone-3,4-quinone + GSH  (cytosol)
   Genes: MGST1 or GSTO2 or GSTP1 or MGST2 or GSTT2 or GSTZ1 or GSTT2B or GSTM1 or GSTM5 or GSTM3 or MGST3 or GSTO1 or HPGDS or GSTM4 or GSTA4 or GSTA3 or GSTA5 or GSTK1 or GSTM2 or GSTA1 or GSTA2
   Evidence: PMID 9380738, 12119004, 12119004, 12119004, 9380738, 12119004, 9380738, 9380738 Closed in the default model.

54. MAR02084, EC 2.5.1.18
   4-hydroxyestrone-2-S-glutathione → estrone-3,4-quinone + GSH  (mitochondria)
   Genes: MGST1 or GSTO2 or GSTP1 or MGST2 or GSTT2 or GSTZ1 or GSTT2B or GSTM1 or GSTM5 or GSTM3 or MGST3 or GSTO1 or HPGDS or GSTM4 or GSTA4 or GSTA3 or GSTA5 or GSTK1 or GSTM2 or GSTA1 or GSTA2
   Evidence: PMID 9380738, 12119004, 12119004, 12119004, 9380738, 12119004, 9380738, 9380738 Closed in the default model.

55. MAR02085, EC 2.5.1.18
   4-hydroxyestrone-2-S-glutathione → estrone-3,4-quinone + GSH  (endoplasmic reticulum)
   Genes: MGST1 or GSTO2 or GSTP1 or MGST2 or GSTT2 or GSTZ1 or GSTT2B or GSTM1 or GSTM5 or GSTM3 or MGST3 or GSTO1 or HPGDS or GSTM4 or GSTA4 or GSTA3 or GSTA5 or GSTK1 or GSTM2 or GSTA1 or GSTA2
   Evidence: PMID 9380738, 12119004, 12119004, 12119004, 9380738, 12119004, 9380738, 9380738 Closed in the default model.

56. MAR02086, EC 2.5.1.18
   4-hydroxyestrone-2-S-glutathione → estrone-3,4-quinone + GSH  (peroxisome)
   Genes: MGST1 or GSTO2 or GSTP1 or MGST2 or GSTT2 or GSTZ1 or GSTT2B or GSTM1 or GSTM5 or GSTM3 or MGST3 or GSTO1 or HPGDS or GSTM4 or GSTA4 or GSTA3 or GSTA5 or GSTK1 or GSTM2 or GSTA1 or GSTA2
   Evidence: PMID 9380738, 12119004, 12119004, 12119004, 9380738, 12119004, 9380738, 9380738 Closed in the default model.

57. MAR02088, EC 1.11.1.7, 1.11.1.8, 1.11.2.2
   17beta-estradiol-3,4-semiquinone + 2 H2O → 4-hydroxy-17beta-estradiol + H2O2  (cytosol)
   Genes: MPO or TPO or PRDX6 or EPX or LPO Closed in the default model.

58. MAR02089, EC 1.11.1.7, 1.11.1.8, 1.11.2.2
   17beta-estradiol-3,4-semiquinone + 2 H2O → 4-hydroxy-17beta-estradiol + H2O2  (lysosome)
   Genes: MPO or TPO or PRDX6 or EPX or LPO Closed in the default model.

59. MAR02091
   17beta-estradiol-3,4-semiquinone + O2 → 17beta-estradiol-3,4-quinone + O2-  (cytosol)
   Evidence: PMID 9380738, 9380738, 9380738 Closed in the default model.

60. MAR02099, EC 1.11.1.7, 1.11.1.8, 1.11.2.2
   17beta-estradiol-2,3-semiquinone + 2 H2O → 2-hydroxyestradiol-17beta + H+ + H2O2  (cytosol)
   Genes: MPO or TPO or PRDX6 or EPX or LPO Closed in the default model.

61. MAR02100, EC 1.11.1.7, 1.11.1.8, 1.11.2.2
   17beta-estradiol-2,3-semiquinone + 2 H2O → 2-hydroxyestradiol-17beta + H+ + H2O2  (lysosome)
   Genes: MPO or TPO or PRDX6 or EPX or LPO Closed in the default model.

62. MAR02102
   17beta-estradiol-2,3-semiquinone + O2 → 17beta-estradiol-2,3-quinone + H+ + O2-  (cytosol)
   Evidence: PMID 9380738, 9380738, 9380738 Closed in the default model.

Genes: CYP3A43, CYP2D6, CYP3A5, CYP2C18, CYP2E1, CYP2J2, CYP19A1, CYP1B1, CYP2C9, CYP2C8, CYP1A1, CYP1A2, CYP4B1, CYP2U1, CYP3A4, CYP3A7, CYP2C19, CYP2S1, CYP4F11, CYP4Z1, CYP4F12, CYP4X1, CYP4F8, CYP2B6, CYP2F1, CYP2A13, CYP2A7, CYP2A6, CYP3A7-CYP3A51P, HSD17B6, HSD17B2, HSD17B1, HSD17B7, HSD17B12, HSD17B11, HSD17B8, SULT1E1, SULT1A1, SULT1A3, ARSD, STS, ARSL, COMT, LRRC51, TOMT, MPO, TPO, PRDX6, EPX, LPO, MGST1, GSTO2, GSTP1, MGST2, GSTT2, GSTZ1, GSTT2B, GSTM1, GSTM5, GSTM3, MGST3, GSTO1, HPGDS, GSTM4, GSTA4, GSTA3, GSTA5, GSTK1, GSTM2, GSTA1, GSTA2